Ubiquinone and other terpenoid-quinone biosynthesis in Staphylococcus aureus 08BA02176
Subsystem of 1229492.3 (emmamglass/PATHGENN), a genome-scale metabolic model of Staphylococcus aureus 08BA02176. It holds 21 reactions and 22 genes.
The model file names no subsystems; reactions are grouped by the subsystem or pathway that their identifiers have in BiGG, VMH, KEGG or MetaCyc, so a group may be only a fragment of its pathway.
Gene identifiers with a prefix, such as sug:SAPIG0801, appear to be sequence matches in KEGG and can belong to other species.

1. Tyrosine Transaminase (rxn37937_c), EC 2.6.1.1, 2.6.1.5, 2.6.1.57
   L-Tyrosine + 2-Oxoglutarate <-> p-hydroxyphenylpyruvate + L-Glutamate  (cytosol)
   Genes: sug:SAPIG0801 or tphg:FUT81_09625 or mdv:C5Q96_00430 or sud:ST398NM01_2728

2. R05614 (rxn32357_c), EC 2.1.1.64
   2-Octaprenyl-3-methyl-5-hydroxy-6-methoxy-1,4-benzoquinone + S-Adenosyl-L-methionine <-> Ubiquinone-8 + S-Adenosyl-homocysteine + 3 H+  (cytosol)
   Genes: span:AWL63_07680 or rbs:RHODOSMS8_02987

3. S-Adenosyl-L-Methionine:3-(All-Trans-Octaprenyl)Benzene-1,2-Diol 2-O-Methyltransferase (rxn03395_c), EC 2.1.1.222
   2-Octaprenyl-6-hydroxyphenol + S-Adenosyl-L-methionine <-> 2-Octaprenyl-6-methoxyphenol + S-Adenosyl-homocysteine + H+  (cytosol)
   Genes: span:AWL63_07680 or rbs:RHODOSMS8_02987

4. S-Adenosyl-L-Methionine:3-Polyprenylcatechol 1-O-Methyltransferase; (rxn33220_c), EC 2.1.1.-, 2.1.1.222
   3-Polyprenylcatechol + S-Adenosyl-L-methionine <-> 2-Polyprenyl-6-methoxyphenol + S-Adenosyl-homocysteine + H+  (cytosol)
   Genes: span:AWL63_07680 or rbs:RHODOSMS8_02987

5. R08781 (rxn15785_c), EC 2.1.1.114, 2.1.1.64
   2-Polyprenyl-3-methyl-5-hydroxy-6-methoxy-1,4-benzoquinone + S-Adenosyl-L-methionine <-> S-Adenosyl-homocysteine + Q  (cytosol)
   Genes: span:AWL63_07680 or rbs:RHODOSMS8_02987

6. R08774 (rxn15783_c), EC 2.1.1.201
   2-Polyprenyl-6-methoxy-1,4-benzoquinone + S-Adenosyl-L-methionine <-> 2-Polyprenyl-3-methyl-6-methoxy-1,4-benzoquinone + S-Adenosyl-homocysteine + H+  (cytosol)
   Genes: sug:SAPIG1469 or sud:ST398NM01_0111

7. S-Adenosyl-L-Methione:Demethylmenaquinone Methyltransferase (rxn06831_c), EC 2.1.1.163
   2dmmq7 + S-Adenosyl-L-methionine <-> S-Adenosyl-homocysteine + H+ + mql7  (cytosol)
   Genes: sug:SAPIG1469 or sud:ST398NM01_0111

8. S-adenosyl-L-methione:demethylmenaquinol methyltransferase (rxn16584_c), EC 2.1.1.163
   Demethylmenaquinol + S-Adenosyl-L-methionine <-> S-Adenosyl-homocysteine + H+ + Menaquinol  (cytosol)
   Genes: sug:SAPIG1469 or sud:ST398NM01_0111

9. Nadh:Menaquinone Oxidoreductase (rxn11156_c), EC 1.6.5.2
   mql7 + NADH + H+ <-> Menaquinol + NAD  (cytosol)
   Genes: pdh:B9T62_06150 or swa:A284_10550 or mii:BTJ40_11310 or bmyo:BG05_2706

10. R07501 (rxn23797_c), EC 2.1.1.-, 2.1.1.295
   2-Methyl-6-phytylquinol + S-Adenosyl-L-methionine -> 2,3-Dimethyl-5-phytylquinol + S-Adenosyl-homocysteine + H+  (cytosol)
   Genes: cps:CPS_3306

11. rxn03397_c, EC 2.1.1.201
   2-Octaprenyl-6-methoxy-1,4-benzoquinone + S-Adenosyl-L-methionine -> 2-Octaprenyl-3-methyl-6-methoxy-1,4-benzoquinone + S-Adenosyl-homocysteine + H+  (cytosol)
   Genes: sug:SAPIG1469 or sud:ST398NM01_0111

12. 4-Hydroxybenzoyl-CoA hydrolase (rxn00965_c), EC 3.1.2.23
   4-Hydroxybenzoyl-CoA + H2O -> 4-Hydroxybenzoate + CoA + H+  (cytosol)
   Genes: ppud:DW66_4438

13. Menf (rxn19940_c), EC 5.4.4.2, 5.4.99.6
   Chorismate <-> Isochorismate  (cytosol)
   Genes: saub:C248_1067

14. Sephchc Synthase (rxn17648_c), EC 2.2.1.9
   Isochorismate + 2-Oxoglutarate + H+ -> 2-Succinyl-5-enolpyruvyl-6-hydroxy-3-cyclohexene-1-carboxylate + CO2  (cytosol)
   Genes: sud:ST398NM01_1041

15. 5-Enolpyruvoyl-6-Hydroxy-2-Succinylcyclohex-3-Ene-1-Carboxylate Pyruvate-Lyase [(1R,6R)-6-Hydroxy-2-Succinylcyclohexa-2,4-Diene-1-Carboxylate-Forming] (rxn25492_c), EC 4.2.99.20
   2-Succinyl-5-enolpyruvyl-6-hydroxy-3-cyclohexene-1-carboxylate -> SHCHC + Pyruvate  (cytosol)
   Genes: sud:ST398NM01_1042

16. (1R,6R)-6-hydroxy-2-succinylcyclohexa-2,4-diene-1-carboxylate hydrolyase (2-succinylbenzoate-forming) (rxn20471_c), EC 4.2.1.113
   SHCHC -> H2O + Succinylbenzoate  (cytosol)
   Genes: sug:SAPIG1842

17. O-Succinylbenzoate:CoA ligase (AMP-forming) (rxn02831_c), EC 6.2.1.26
   Succinylbenzoate + ATP + CoA -> Succinylbenzoyl-CoA + PPi + AMP + H+  (cytosol)
   Genes: sud:ST398NM01_1844

18. Naphthoate Synthase (rxn32673_c), EC 4.1.3.36
   H+ + Succinylbenzoyl-CoA <-> H2O + 1,4-Dihydroxy-2-naphthoyl-CoA  (cytosol)
   Genes: sar:SAR1019

19. 1,4-dihydroxy-2-naphthoyl-CoA hydrolase (rxn25494_c), EC 3.1.2.28
   1,4-Dihydroxy-2-naphthoyl-CoA + H2O -> 1-4-Dihydroxy-2-naphthoate + CoA + H+  (cytosol)
   Genes: sdp:NCTC12225_02125

20. rxn04673 (rxn04673_c), EC 2.5.1.-
   Phytyl diphosphate + 1-4-Dihydroxy-2-naphthoate -> Demethylphylloquinone + CO2 + PPi + 2 H+  (cytosol)
   Genes: sau:SA0894

21. rxn04674 (rxn04674_c), EC 2.1.1.163
   Demethylphylloquinone + S-Adenosyl-L-methionine -> Vitamin K1 + S-Adenosyl-homocysteine + H+  (cytosol)
   Genes: sug:SAPIG1469 or sud:ST398NM01_0111